The Consensus Genome-Scale Metabolic Model of Yeast (hongzhonglu/digital_cell_course): Pyrimidine metabolism
Organism: Saccharomyces cerevisiae S288C
48 reactions and 25 genes.

1. carbamoyl-phosphate synthase (glutamine-hydrolysing), EC 2.1.3.2, 6.3.5.5
   2 ATP + bicarbonate + H2O + L-glutamine => 2 ADP + carbamoyl phosphate + 2 H+ + L-glutamate + phosphate  (cytoplasm)
   Genes: URA2 [YJL130C] and CPA2 [YJR109C] and CPA1 [YOR303W]

2. aspartate carbamoyltransferase, EC 2.1.3.2, 6.3.5.5
   carbamoyl phosphate + L-aspartate => H+ + N-carbamoyl-L-aspartate + phosphate  (cytoplasm)
   Genes: URA2 [YJL130C]

3. dihydroorotase, EC 3.5.2.3
   (S)-dihydroorotate + H2O <=> H+ + N-carbamoyl-L-aspartate  (cytoplasm)
   Genes: URA4 [YLR420W]
   Evidence: PMID 2897615

4. dCMP deaminase, EC 3.5.4.12
   dCMP + H+ + H2O <=> ammonium + dUMP  (cytoplasm)
   Genes: DCD1 [YHR144C]

5. thymidylate synthase, EC 2.1.1.45
   5,10-methylenetetrahydrofolate + dUMP => dihydrofolic acid + dTMP  (cytoplasm)
   Genes: CDC21 [YOR074C]

6. uridylate kinase (dUMP), EC 2.7.4.14
   ATP + dUMP => ADP + dUDP  (cytoplasm)
   Genes: URA6 [YKL024C]

7. nucleoside diphosphate kinase, EC 2.7.4.6
   ATP + dUDP <=> ADP + dUTP  (cytoplasm)
   Genes: YNK1 [YKL067W]

8. 5'-nucleotidase (dUMP)
   dUMP + H2O => 2'-deoxyuridine + phosphate  (cytoplasm)

9. deoxyuridine kinase (ATP:deoxyuridine)
   2'-deoxyuridine + ATP => ADP + dUMP + H+  (cytoplasm)

10. dihydoorotic acid dehydrogenase, EC 1.3.98.1
   (S)-dihydroorotate + fumarate => orotate + succinate  (cytoplasm)
   Genes: URA1 [YKL216W]
   Evidence: PMID 1409592

11. orotate phosphoribosyltransferase, EC 2.4.2.10
   diphosphate + orotidine 5'-(dihydrogen phosphate) <=> orotate + PRPP  (cytoplasm)
   Genes: URA5 [YML106W] or URA10 [YMR271C]

12. uracil phosphoribosyltransferase, EC 2.4.2.9
   PRPP + uracil => diphosphate + UMP  (cytoplasm)
   Genes: FUR1 [YHR128W]

13. UMP kinase, EC 2.7.4.14
   ATP + UMP => ADP + UDP  (cytoplasm)
   Genes: URA6 [YKL024C]

14. nucleoside diphosphate kinase, EC 2.7.4.6
   ATP + dTDP => ADP + dTTP  (cytoplasm)
   Genes: YNK1 [YKL067W]

15. nucleoside-diphosphate kinase (ATP:UDP), EC 2.7.4.6
   ATP + UDP => ADP + UTP  (cytoplasm)
   Genes: YNK1 [YKL067W]

16. CTP synthase (glutamine), EC 6.3.4.2
   ATP + H2O + L-glutamine + UTP => ADP + CTP + 2 H+ + L-glutamate + phosphate  (cytoplasm)
   Genes: URA7 [YBL039C] or URA8 [YJR103W]

17. ribonucleoside-triphosphate reductase (CTP)
   CTP + H+ + TRX1 => dCTP + H2O + TRX1 disulphide  (cytoplasm)
   Genes: TRX2 [YGR209C]
   Note: alternative MetaNetX ID MNXR137378 (PR #220) | model.S(601,742) curated (PR #222)

18. CTP synthase (NH3), EC 6.3.4.2
   ammonium + ATP + UTP => ADP + CTP + 2 H+ + phosphate  (cytoplasm)
   Genes: URA7 [YBL039C] or URA8 [YJR103W]

19. ribonucleoside-triphosphate reductase (UTP)
   H+ + UTP + TRX1 => dUTP + H2O + TRX1 disulphide  (cytoplasm)
   Genes: TRX2 [YGR209C]
   Note: alternative MetaNetX ID MNXR137379 (PR #220) | model.S(601,744) curated (PR #222)

20. orotidine-5'-phosphate decarboxylase, EC 4.1.1.23
   H+ + orotidine 5'-(dihydrogen phosphate) => carbon dioxide + UMP  (cytoplasm)
   Genes: URA3 [YEL021W]

21. ribonucleotide reductase, EC 1.17.4.1
   CDP + H+ + TRX1 => dCDP + H2O + TRX1 disulphide  (nucleus)
   Genes: RNR1 [YER070W] or RNR4 [YGR180C] or RNR3 [YIL066C] or RNR2 [YJL026W]
   Note: alternative MetaNetX ID MNXR137339 (PR #220) | model.S(607,748) curated (PR #222)

22. UMP kinase, EC 2.7.4.14
   ATP + UMP => ADP + UDP  (nucleus)
   Genes: URA6 [YKL024C]

23. uridylate kinase (dUMP), EC 2.7.4.14
   ATP + dUMP => ADP + dUDP  (nucleus)
   Genes: URA6 [YKL024C]

24. CMP nucleosidase
   CMP + H2O => cytosine + ribose-5-phosphate  (cytoplasm)

25. cytosine deaminase, EC 3.5.4.1
   cytosine + H+ + H2O => ammonium + uracil  (cytoplasm)
   Genes: FCY1 [YPR062W]

26. yUMP synthetase, EC 5.4.99.-, 5.4.99.25, 5.4.99.44, 5.4.99.45
   ribose-5-phosphate + uracil <=> H2O + pseudouridine 5'-phosphate  (cytoplasm)
   Genes: DEG1 [YFL001W] or PUS2 [YGL063W] or PUS4 [YNL292W] or PUS1 [YPL212C]

27. pyrimidine-nucleoside phosphorylase (uracil)
   phosphate + uridine <=> alpha-D-ribose 1-phosphate(2-) + uracil  (cytoplasm)

28. cytidylate kinase (CMP)
   ATP + CMP => ADP + CDP  (cytoplasm)
   Genes: URA6 [YKL024C]

29. nucleoside diphosphate kinase, EC 2.7.4.6
   ATP + CDP => ADP + CTP  (cytoplasm)
   Genes: YNK1 [YKL067W]

30. ribonucleotide reductase, EC 1.17.4.1
   CDP + H+ + TRX1 => dCDP + H2O + TRX1 disulphide  (cytoplasm)
   Genes: RNR1 [YER070W] or RNR4 [YGR180C] or RNR3 [YIL066C] or RNR2 [YJL026W]
   Note: alternative MetaNetX ID MNXR137339 (PR #220) | model.S(601,747) curated (PR #222)

31. nucleoside diphosphate kinase, EC 2.7.4.6
   ATP + dCDP => ADP + dCTP  (cytoplasm)
   Genes: YNK1 [YKL067W]

32. cytidylate kinase (dCMP)
   ATP + dCMP <=> ADP + dCDP  (cytoplasm)
   Genes: URA6 [YKL024C]

33. alkaline phosphatase, EC 3.1.3.-
   H2O + uridine 2'-phosphate => phosphate + uridine  (cytoplasm)
   Note: added after the Biolog update (PR #149); rhea:37355;uridine 2'-phosphate_P Source

34. Uridine 3'-monophosphate phosphohydrolase, EC 3.1.3.6
   H2O + 3'-UMP => phosphate + uridine  (cytoplasm)
   Note: added after the Biolog update (PR #149); rhea:27890;3'-UMP_P Source

35. alkaline phosphatase, EC 3.1.3.-
   H2O + cytidine 2'-phosphate => cytidine + phosphate  (cytoplasm)
   Note: added after the Biolog update (PR #149); rhea:37351;cytidine 2'-phosphate_P Source

36. deoxynucleotide 3'-phosphatase, EC 3.1.3.34
   H2O + thymidine 3'-monophosphate => phosphate + thymidine  (cytoplasm)
   Note: added after the Biolog update (PR #149); rhea:37247;thymidine 3'-monophosphate_P Source

37. thymidine kinase (ATP:thymidine)
   ATP + thymidine => ADP + dTMP + H+  (cytoplasm)

38. nucleotide-specific phosphatase (thymidine 5'-monophosphate)
   H2O + thymidine 5'-monophosphate => phosphate + thymidine  (cytoplasm)
   Note: added after the Biolog update (PR #149); thymidine 5'-monophosphate_P Source

39. 5-methylcytosine deaminase, EC 3.5.4.1
   H+ + H2O + 5-methylcytosine => ammonium + thymine  (cytoplasm)
   Genes: FCY1 [YPR062W]
   Note: New rxns from databases curation (PR #304)

40. nucleoside diphosphate kinase, EC 2.7.4.6
   ATP + CDP => ADP + CTP  (mitochondrion)
   Genes: YNK1 [YKL067W]
   Note: New rxns from databases curation (PR #304)

41. nucleoside diphosphate kinase, EC 2.7.4.6
   ATP + dADP => ADP + dATP  (mitochondrion)
   Genes: YNK1 [YKL067W]
   Note: New rxns from databases curation (PR #304)

42. nucleoside diphosphate kinase, EC 2.7.4.6
   ATP + dCDP => ADP + dCTP  (mitochondrion)
   Genes: YNK1 [YKL067W]
   Note: New rxns from databases curation (PR #304)

43. nucleoside diphosphate kinase, EC 2.7.4.6
   ATP + dGDP => ADP + dGTP  (mitochondrion)
   Genes: YNK1 [YKL067W]
   Note: New rxns from databases curation (PR #304)

44. nucleoside diphosphate kinase, EC 2.7.4.6
   ATP + dTDP => ADP + dTTP  (mitochondrion)
   Genes: YNK1 [YKL067W]
   Note: New rxns from databases curation (PR #304)

45. nucleoside diphosphate kinase, EC 2.7.4.6
   ATP + GDP => ADP + GTP  (mitochondrion)
   Genes: YNK1 [YKL067W]
   Note: New rxns from databases curation (PR #304)

46. nucleoside diphosphate kinase, EC 2.7.4.6
   ATP + IDP => ADP + ITP  (mitochondrion)
   Genes: YNK1 [YKL067W]
   Note: New rxns from databases curation (PR #304)

47. nucleoside diphosphate kinase, EC 2.7.4.6
   ATP + dIDP <=> ADP + dITP  (mitochondrion)
   Genes: YNK1 [YKL067W]
   Note: New rxns from databases curation (PR #304)

48. nucleoside diphosphate kinase, EC 2.7.4.6
   ATP + dUDP <=> ADP + dUTP  (mitochondrion)
   Genes: YNK1 [YKL067W]
   Note: New rxns from databases curation (PR #304)

Genes: URA2, CPA2, CPA1, URA7, URA8, FCY1, DCD1, URA4, URA1, YNK1, URA5, URA10, URA3, TRX2, RNR1, RNR4, RNR3, RNR2, CDC21, URA6, FUR1, DEG1, PUS2, PUS4, PUS1